Pyrimidine synthesis in Roseburia intestinalis L1 82
Subsystem of AGORA2 Roseburia intestinalis L1 82, a genome-scale metabolic model of Roseburia intestinalis L1 82, version 2.01. It holds 22 reactions and 20 genes.

1. Carbamoyl-Phosphate Synthase (Glutamine-Hydrolysing) (CBPS), EC 6.3.5.5
   2 ATP + L-glutamine + H2O + Bicarbonate → 2 ADP + Carbamoyl phosphate + L-glutamate + 2 H+ + phosphate  (cytosol)
   Genes: 536231.5.41_1.peg or 536231.5.42_4.peg
   Rhea 18636; KEGG R00575; MetaNetX MNXR96485

2. aspartate carbamoyltransferase (ASPCT), EC 2.1.3.2
   L-aspartate + Carbamoyl phosphate → N-Carbamoyl-L-aspartate + H+ + phosphate  (cytosol)
   Genes: 536231.5.3582_5.peg
   Rhea 20016; KEGG R01397; MetaNetX MNXR96080

3. Dihydroorotase (DHORTS), EC 3.5.2.3
   (S)-dihydroorotate + H2O ⇌ N-Carbamoyl-L-aspartate + H+  (cytosol)
   Genes: 536231.5.259_6.peg or 536231.5.672_6.peg
   Rhea 24299; KEGG R01993; MetaNetX MNXR97428

4. CTP Synthase (Glutamine) (CTPS2), EC 6.3.4.2
   ATP + L-glutamine + H2O + UTP → ADP + CTP + L-glutamate + 2 H+ + phosphate  (cytosol)
   Genes: 536231.5.3923_19.peg or 536231.5.3924_19.peg
   Rhea 26429; KEGG R00573; MetaNetX MNXR96945

5. (S)-Dihydroorotateoxygen oxidoreductase (DHORDi), EC 1.3.3.1
   (S)-dihydroorotate + O2 → Hydrogen peroxide + Orotate  (cytosol)
   Genes: 536231.5.peg.670 and 536231.5.peg.671
   MetaNetX MNXR1569

6. Orotidine-5-phosphate pyrophosphate phosphoribosyltransferase (OROTPT), EC 2.4.2.10
   Orotate + 5-Phospho-alpha-D-ribose 1-diphosphate → Orotidine 5-phosphate + Diphosphate  (cytosol)
   Genes: 536231.5.698_13.peg
   MetaNetX MNXR69599

7. Orotidine-5-Phosphate Decarboxylase (OMPDC), EC 4.1.1.23
   H+ + Orotidine 5-phosphate → CO2 + UMP  (cytosol)
   Genes: 536231.5.2440_14.peg
   Rhea 11599; KEGG R00965; MetaNetX MNXR102190

8. Uridine Kinase (ATP:Uridine) (URIK1), EC 2.7.1.213, 2.7.1.48
   ATP + Uridine → ADP + H+ + UMP  (cytosol)
   Genes: 536231.5.peg.2298 or (536231.5.peg.3588 and 536231.5.peg.3589)
   KEGG R00964; MetaNetX MNXR105162

9. cytidine kinase (dCTP:Cytidine) (URIK10), EC 2.7.1.48
   Cytidine + dCTP → CMP + dCDP + H+  (cytosol)
   Genes: 536231.5.peg.2298
   MetaNetX MNXR73903

10. cytidine kinase (dUTP:Cytidine) (URIK11), EC 2.7.1.48
   Cytidine + dUTP → CMP + dUDP + H+  (cytosol)
   Genes: 536231.5.peg.2298
   MetaNetX MNXR73904

11. cytidine kinase (dATP:Cytidine) (URIK12), EC 2.7.1.48
   Cytidine + dATP → CMP + dADP + H+  (cytosol)
   Genes: 536231.5.peg.2298
   MetaNetX MNXR59265

12. cytidine kinase (dGTP:Cytidine) (URIK13), EC 2.7.1.48
   Cytidine + dGTP → CMP + dGDP + H+  (cytosol)
   Genes: 536231.5.peg.2298
   MetaNetX MNXR73843

13. cytidine kinase (dTTP:Cytidine) (URIK14), EC 2.7.1.48
   Cytidine + dTTP → CMP + dTDP + H+  (cytosol)
   Genes: 536231.5.peg.2298
   MetaNetX MNXR73844

14. uridine kinase (GTP:Uridine) (URIK2), EC 2.7.1.48
   GTP + Uridine → GDP + H+ + UMP  (cytosol)
   Genes: 536231.5.peg.2298 or (536231.5.peg.3588 and 536231.5.peg.3589)
   KEGG R00968; MetaNetX MNXR105163

15. uridine kinase (ITP:Uridine) (URIK3), EC 2.7.1.48
   ITP(3-) + Uridine → H+ + IDP(3-) + UMP  (cytosol)
   Genes: 536231.5.peg.2298 or (536231.5.peg.3588 and 536231.5.peg.3589)
   KEGG R00970; MetaNetX MNXR105164

16. uridine kinase (UTP:Uridine) (URIK4), EC 2.7.1.48
   Uridine + UTP → H+ + UDP + UMP  (cytosol)
   Genes: 536231.5.peg.2298
   MetaNetX MNXR73712

17. uridine kinase (dCTP:Uridine) (URIK5), EC 2.7.1.48
   dCTP + Uridine → dCDP + H+ + UMP  (cytosol)
   Genes: 536231.5.peg.2298
   MetaNetX MNXR73895

18. uridine kinase (dUTP:Uridine) (URIK6), EC 2.7.1.48
   dUTP + Uridine → dUDP + H+ + UMP  (cytosol)
   Genes: 536231.5.peg.2298
   MetaNetX MNXR73896

19. uridine kinase (dATP:Uridine) (URIK7), EC 2.7.1.48
   dATP + Uridine → dADP + H+ + UMP  (cytosol)
   Genes: 536231.5.peg.2298
   MetaNetX MNXR59266

20. uridine kinase (dGTP:Uridine) (URIK8), EC 2.7.1.48
   dGTP + Uridine → dGDP + H+ + UMP  (cytosol)
   Genes: 536231.5.peg.2298
   MetaNetX MNXR73814

21. uridine kinase (dTTP:Uridine) (URIK9), EC 2.7.1.48
   dTTP + Uridine → dTDP + H+ + UMP  (cytosol)
   Genes: 536231.5.peg.2298
   MetaNetX MNXR73845

22. yUMP synthetase (YUMPS), EC 4.2.1.70
   alpha-D-Ribose 5-phosphate + uracil ⇌ H2O + Pseudouridine 5-phosphate  (cytosol)
   Genes: (536231.5.peg.1078 and 536231.5.peg.2646) or (536231.5.peg.2646 and 536231.5.peg.384) or (536231.5.peg.2887 and 536231.5.peg.836 and 536231.5.peg.838)
   MetaNetX MNXR70083

Genes: 536231.5.3582_5.peg, 536231.5.41_1.peg, 536231.5.42_4.peg, 536231.5.3923_19.peg, 536231.5.3924_19.peg, 536231.5.peg.670, 536231.5.peg.671, 536231.5.259_6.peg, 536231.5.672_6.peg, 536231.5.2440_14.peg, 536231.5.698_13.peg, 536231.5.peg.2298, 536231.5.peg.3588, 536231.5.peg.3589, 536231.5.peg.1078, 536231.5.peg.2646, 536231.5.peg.384, 536231.5.peg.2887, 536231.5.peg.836, 536231.5.peg.838